# Cardiolipin Biosynthesis CL(a-13:0/i-24:0/i-24:0/a-17:0)[rac] (SMP0536990)

Organism: Mus musculus
Category: Metabolite Pathway / Metabolic

## Summary
Cardiolipin (CL) is an important component of the inner mitochondrial membrane where it constitutes about 20% of the total lipid composition. It is essential for the optimal function of numerous enzymes that are involved in mitochondrial energy metabolism (Wikipedia). Cardiolipin biosynthesis occurs mainly in the mitochondria, but there also exists an alternative synthesis route for CDP-diacylglycerol that takes place in the endoplasmic reticulum. This second route may supplement this pathway. All membrane-localized enzymes are coloured dark green in the image. First, dihydroxyacetone phosphate (or glycerone phosphate) from glycolysis is used by the cytosolic enzyme glycerol-3-phosphate dehydrogenase [NAD(+)] to synthesize sn-glycerol 3-phosphate. Second, the mitochondrial outer membrane enzyme glycerol-3-phosphate acyltransferase esterifies an acyl-group to the sn-1 position of sn-glycerol 3-phosphate to form 1-acyl-sn-glycerol 3-phosphate (lysophosphatidic acid or LPA). Third, the enzyme 1-acyl-sn-glycerol-3-phosphate acyltransferase converts LPA into phosphatidic acid (PA or 1,2-diacyl-sn-glycerol 3-phosphate) by esterifying an acyl-group to the sn-2 position of the glycerol backbone. PA is then transferred to the inner mitochondrial membrane to continue cardiolipin synthesis. Fourth, magnesium-dependent phosphatidate cytidylyltransferase catalyzes the conversion of PA into CDP-diacylglycerol. Fifth, CDP-diacylglycerol--glycerol-3-phosphate 3-phosphatidyltransferase synthesizes phosphatidylglycerophosphate (PGP). Sixth, phosphatidylglycerophosphatase and protein-tyrosine phosphatase dephosphorylates PGP to form phosphatidylglycerol (PG). Last, cardiolipin synthase catalyzes the synthesis of cardiolipin by transferring a phosphatidyl group from a second CDP-diacylglycerol to PG. It requires a divalent metal cation cofactor.

## References
PMID 3027100, PMID 3755721, PMID 3015943, PMID 1721057, PMID 16682971, PMID 16141072